A KEGG organism pathway
Organism: Priestia flexa (Prokaryotes > Bacteria > Bacilli > Priestia) (part 1 of 7)
Projected from a reference pathway through KEGG orthologs, so not all of it need apply to this organism.

## Reaction sequence 1
1) Acetyl-[acyl-carrier protein] + Malonyl-[acyl-carrier protein] <=> Acetoacetyl-[acp]. Acetyl-[acyl-carrier protein] + Malonyl-[acyl-carrier protein] <=> Acetoacetyl-[acp] + CO2 + Acyl-carrier protein (R04355, EC 2.3.1.179). Catalysed by 3-oxoacyl-[acyl-carrier-protein] synthase II: BC359_16835.
2) Acetoacetyl-[acp] <=> (3R)-3-Hydroxybutanoyl-[acyl-carrier protein]. (3R)-3-Hydroxybutanoyl-[acyl-carrier protein] + NADP+ <=> Acetoacetyl-[acp] + NADPH + H+ (R04533, EC 1.1.1.100). Catalysed by 3-oxoacyl-[acyl-carrier protein] reductase: BC359_06635, fabG (BC359_07155), BC359_13105.
3) (3R)-3-Hydroxybutanoyl-[acyl-carrier protein] <=> But-2-enoyl-[acyl-carrier protein]. (3R)-3-Hydroxybutanoyl-[acyl-carrier protein] <=> But-2-enoyl-[acyl-carrier protein] + H2O (R04428, EC 4.2.1.59). Catalysed by 3-hydroxyacyl-[acyl-carrier-protein] dehydratase: BC359_08945.
4) But-2-enoyl-[acyl-carrier protein] <=> Butyryl-[acp]. Butyryl-[acp] + NAD+ <=> But-2-enoyl-[acyl-carrier protein] + NADH + H+ (R04429, EC 1.3.1.9). Catalysed by enoyl-[acyl-carrier protein] reductase I: BC359_16690. Alternatively: Butyryl-[acp] + NADP+ <=> But-2-enoyl-[acyl-carrier protein] + NADPH + H+ (R04430, EC 1.3.1.10, 1.3.1.104). Catalysed by enoyl-[acyl-carrier protein] reductase I: BC359_16690; enoyl-[acyl-carrier protein] reductase III: BC359_18390.
5) Butyryl-[acp] + Malonyl-[acyl-carrier protein] <=> 3-Oxohexanoyl-[acp]. Butyryl-[acp] + Malonyl-[acyl-carrier protein] <=> 3-Oxohexanoyl-[acp] + CO2 + Acyl-carrier protein (R04952, EC 2.3.1.179). Catalysed by 3-oxoacyl-[acyl-carrier-protein] synthase II: BC359_16835.
6) 3-Oxohexanoyl-[acp] <=> (3R)-3-Hydroxyhexanoyl-[acyl-carrier protein]. (3R)-3-Hydroxyhexanoyl-[acyl-carrier protein] + NADP+ <=> 3-Oxohexanoyl-[acp] + NADPH + H+ (R04953, EC 1.1.1.100). Catalysed by 3-oxoacyl-[acyl-carrier protein] reductase: BC359_06635, fabG, BC359_13105.
7) (3R)-3-Hydroxyhexanoyl-[acyl-carrier protein] <=> trans-Hex-2-enoyl-[acp]. (3R)-3-Hydroxyhexanoyl-[acyl-carrier protein] <=> trans-Hex-2-enoyl-[acp] + H2O (R04954, EC 4.2.1.59). Catalysed by 3-hydroxyacyl-[acyl-carrier-protein] dehydratase: BC359_08945.
8) trans-Hex-2-enoyl-[acp] <=> Hexanoyl-[acp]. Hexanoyl-[acp] + NAD+ <=> trans-Hex-2-enoyl-[acp] + NADH + H+ (R04955, EC 1.3.1.9). Catalysed by enoyl-[acyl-carrier protein] reductase I: BC359_16690. Alternatively: Hexanoyl-[acp] + NADP+ <=> trans-Hex-2-enoyl-[acp] + NADPH + H+ (R04956, EC 1.3.1.10, 1.3.1.104). Catalysed by enoyl-[acyl-carrier protein] reductase I: BC359_16690; enoyl-[acyl-carrier protein] reductase III: BC359_18390.
9) Hexanoyl-[acp] + Malonyl-[acyl-carrier protein] <=> 3-Oxooctanoyl-[acp]. Hexanoyl-[acp] + Malonyl-[acyl-carrier protein] <=> 3-Oxooctanoyl-[acp] + CO2 + Acyl-carrier protein (R04957, EC 2.3.1.179). Catalysed by 3-oxoacyl-[acyl-carrier-protein] synthase II: BC359_16835.
10) 3-Oxooctanoyl-[acp] <=> (3R)-3-Hydroxyoctanoyl-[acyl-carrier protein]. (3R)-3-Hydroxyoctanoyl-[acyl-carrier protein] + NADP+ <=> 3-Oxooctanoyl-[acp] + NADPH + H+ (R04536, EC 1.1.1.100). Catalysed by 3-oxoacyl-[acyl-carrier protein] reductase: BC359_06635, fabG, BC359_13105.
11) (3R)-3-Hydroxyoctanoyl-[acyl-carrier protein] <=> trans-Oct-2-enoyl-[acp]. (3R)-3-Hydroxyoctanoyl-[acyl-carrier protein] <=> trans-Oct-2-enoyl-[acp] + H2O (R04537, EC 4.2.1.59). Catalysed by 3-hydroxyacyl-[acyl-carrier-protein] dehydratase: BC359_08945.
12) trans-Oct-2-enoyl-[acp] <=> Octanoyl-[acp]. Octanoyl-[acp] + NAD+ <=> trans-Oct-2-enoyl-[acp] + NADH + H+ (R04958, EC 1.3.1.9). Catalysed by enoyl-[acyl-carrier protein] reductase I: BC359_16690. Alternatively: Octanoyl-[acp] + NADP+ <=> trans-Oct-2-enoyl-[acp] + NADPH + H+ (R04959, EC 1.3.1.10, 1.3.1.104). Catalysed by enoyl-[acyl-carrier protein] reductase I: BC359_16690; enoyl-[acyl-carrier protein] reductase III: BC359_18390.
13) Octanoyl-[acp] + Malonyl-[acyl-carrier protein] <=> 3-Oxodecanoyl-[acp]. Octanoyl-[acp] + Malonyl-[acyl-carrier protein] <=> 3-Oxodecanoyl-[acp] + CO2 + Acyl-carrier protein (R04960, EC 2.3.1.179). Catalysed by 3-oxoacyl-[acyl-carrier-protein] synthase II: BC359_16835.
14) 3-Oxodecanoyl-[acp] <=> (3R)-3-Hydroxydecanoyl-[acyl-carrier protein]. (3R)-3-Hydroxydecanoyl-[acyl-carrier protein] + NADP+ <=> 3-Oxodecanoyl-[acp] + NADPH (R04534, EC 1.1.1.100). Catalysed by 3-oxoacyl-[acyl-carrier protein] reductase: BC359_06635, fabG, BC359_13105.
15) (3R)-3-Hydroxydecanoyl-[acyl-carrier protein] <=> trans-Dec-2-enoyl-[acp]. (3R)-3-Hydroxydecanoyl-[acyl-carrier protein] <=> trans-Dec-2-enoyl-[acp] + H2O (R04535, EC 4.2.1.59). Catalysed by 3-hydroxyacyl-[acyl-carrier-protein] dehydratase: BC359_08945.
16) trans-Dec-2-enoyl-[acp] <=> Decanoyl-[acp]. Decanoyl-[acp] + NAD+ <=> trans-Dec-2-enoyl-[acp] + NADH + H+ (R04961, EC 1.3.1.9). Catalysed by enoyl-[acyl-carrier protein] reductase I: BC359_16690. Alternatively: Decanoyl-[acp] + NADP+ <=> trans-Dec-2-enoyl-[acp] + NADPH + H+ (R04962, EC 1.3.1.10, 1.3.1.104). Catalysed by enoyl-[acyl-carrier protein] reductase I: BC359_16690; enoyl-[acyl-carrier protein] reductase III: BC359_18390.
17) Decanoyl-[acp] + Malonyl-[acyl-carrier protein] <=> 3-Oxododecanoyl-[acp]. Decanoyl-[acp] + Malonyl-[acyl-carrier protein] <=> 3-Oxododecanoyl-[acp] + CO2 + Acyl-carrier protein (R04963, EC 2.3.1.179). Catalysed by 3-oxoacyl-[acyl-carrier-protein] synthase II: BC359_16835.
18) 3-Oxododecanoyl-[acp] <=> (3R)-3-Hydroxydodecanoyl-[acyl-carrier protein]. (3R)-3-Hydroxydodecanoyl-[acyl-carrier protein] + NADP+ <=> 3-Oxododecanoyl-[acp] + NADPH + H+ (R04964, EC 1.1.1.100). Catalysed by 3-oxoacyl-[acyl-carrier protein] reductase: BC359_06635, fabG, BC359_13105.
19) (3R)-3-Hydroxydodecanoyl-[acyl-carrier protein] <=> trans-Dodec-2-enoyl-[acp]. (3R)-3-Hydroxydodecanoyl-[acyl-carrier protein] <=> trans-Dodec-2-enoyl-[acp] + H2O (R04965, EC 4.2.1.59). Catalysed by 3-hydroxyacyl-[acyl-carrier-protein] dehydratase: BC359_08945.
20) trans-Dodec-2-enoyl-[acp] <=> Dodecanoyl-[acyl-carrier protein]. Dodecanoyl-[acyl-carrier protein] + NAD+ <=> trans-Dodec-2-enoyl-[acp] + NADH + H+ (R04724, EC 1.3.1.9). Catalysed by enoyl-[acyl-carrier protein] reductase I: BC359_16690. Alternatively: Dodecanoyl-[acyl-carrier protein] + NADP+ <=> trans-Dodec-2-enoyl-[acp] + NADPH + H+ (R04725, EC 1.3.1.10, 1.3.1.104). Catalysed by enoyl-[acyl-carrier protein] reductase I: BC359_16690; enoyl-[acyl-carrier protein] reductase III: BC359_18390.
21) Dodecanoyl-[acyl-carrier protein] + Malonyl-[acyl-carrier protein] <=> 3-Oxotetradecanoyl-[acp]. Dodecanoyl-[acyl-carrier protein] + Malonyl-[acyl-carrier protein] <=> 3-Oxotetradecanoyl-[acp] + CO2 + Acyl-carrier protein (R04726, EC 2.3.1.179). Catalysed by 3-oxoacyl-[acyl-carrier-protein] synthase II: BC359_16835.
22) 3-Oxotetradecanoyl-[acp] <=> (3R)-3-Hydroxytetradecanoyl-[acyl-carrier protein]. (3R)-3-Hydroxytetradecanoyl-[acyl-carrier protein] + NADP+ <=> 3-Oxotetradecanoyl-[acp] + NADPH + H+ (R04566, EC 1.1.1.100). Catalysed by 3-oxoacyl-[acyl-carrier protein] reductase: BC359_06635, fabG, BC359_13105.
23) (3R)-3-Hydroxytetradecanoyl-[acyl-carrier protein] <=> trans-Tetradec-2-enoyl-[acp]. (3R)-3-Hydroxytetradecanoyl-[acyl-carrier protein] <=> trans-Tetradec-2-enoyl-[acp] + H2O (R04568, EC 4.2.1.59). Catalysed by 3-hydroxyacyl-[acyl-carrier-protein] dehydratase: BC359_08945.
24) trans-Tetradec-2-enoyl-[acp] <=> Tetradecanoyl-[acp]. Tetradecanoyl-[acp] + NAD+ <=> trans-Tetradec-2-enoyl-[acp] + NADH + H+ (R04966, EC 1.3.1.9). Catalysed by enoyl-[acyl-carrier protein] reductase I: BC359_16690. Alternatively: Tetradecanoyl-[acp] + NADP+ <=> trans-Tetradec-2-enoyl-[acp] + NADPH + H+ (R04967, EC 1.3.1.10, 1.3.1.104). Catalysed by enoyl-[acyl-carrier protein] reductase I: BC359_16690; enoyl-[acyl-carrier protein] reductase III: BC359_18390.
25) Tetradecanoyl-[acp] + Malonyl-[acyl-carrier protein] <=> 3-Oxohexadecanoyl-[acp]. Tetradecanoyl-[acp] + Malonyl-[acyl-carrier protein] <=> 3-Oxohexadecanoyl-[acp] + CO2 + Acyl-carrier protein (R04968, EC 2.3.1.179). Catalysed by 3-oxoacyl-[acyl-carrier-protein] synthase II: BC359_16835.
26) 3-Oxohexadecanoyl-[acp] <=> (3R)-3-Hydroxypalmitoyl-[acyl-carrier protein]. (3R)-3-Hydroxypalmitoyl-[acyl-carrier protein] + NADP+ <=> 3-Oxohexadecanoyl-[acp] + NADPH + H+ (R04543, EC 1.1.1.100). Catalysed by 3-oxoacyl-[acyl-carrier protein] reductase: BC359_06635, fabG, BC359_13105.
27) (3R)-3-Hydroxypalmitoyl-[acyl-carrier protein] <=> trans-Hexadec-2-enoyl-[acp]. (3R)-3-Hydroxypalmitoyl-[acyl-carrier protein] <=> trans-Hexadec-2-enoyl-[acp] + H2O (R04544, EC 4.2.1.59). Catalysed by 3-hydroxyacyl-[acyl-carrier-protein] dehydratase: BC359_08945.
28) trans-Hexadec-2-enoyl-[acp] <=> Hexadecanoyl-[acp]. Hexadecanoyl-[acp] + NAD+ <=> trans-Hexadec-2-enoyl-[acp] + NADH + H+ (R04969, EC 1.3.1.9). Catalysed by enoyl-[acyl-carrier protein] reductase I: BC359_16690. Alternatively: Hexadecanoyl-[acp] + NADP+ <=> trans-Hexadec-2-enoyl-[acp] + NADPH + H+ (R04970, EC 1.3.1.10, 1.3.1.104). Catalysed by enoyl-[acyl-carrier protein] reductase I: BC359_16690; enoyl-[acyl-carrier protein] reductase III: BC359_18390.

## Reaction sequence 2 (genes listed for only part of it)
1) GTP <=> Formamidopyrimidine nucleoside triphosphate. GTP + H2O <=> Formamidopyrimidine nucleoside triphosphate (R00428, EC 3.5.4.16). Catalysed by GTP cyclohydrolase IA: BC359_06075; GTP cyclohydrolase IB: BC359_09700.
2) Formamidopyrimidine nucleoside triphosphate <=> 2,5-Diaminopyrimidine nucleoside triphosphate. Formamidopyrimidine nucleoside triphosphate + H2O <=> 2,5-Diaminopyrimidine nucleoside triphosphate + Formate (R05046, EC 3.5.4.16). Catalysed by GTP cyclohydrolase IA: BC359_06075; GTP cyclohydrolase IB: BC359_09700.
3) 2,5-Diaminopyrimidine nucleoside triphosphate <=> 2,5-Diamino-6-(5'-triphosphoryl-3',4'-trihydroxy-2'-oxopentyl)-amino-4-oxopyrimidine (R05048, EC 3.5.4.16). Catalysed by GTP cyclohydrolase IA: BC359_06075; GTP cyclohydrolase IB: BC359_09700.
4) 2,5-Diamino-6-(5'-triphosphoryl-3',4'-trihydroxy-2'-oxopentyl)-amino-4-oxopyrimidine <=> 7,8-Dihydroneopterin 3'-triphosphate. 7,8-Dihydroneopterin 3'-triphosphate + H2O <=> 2,5-Diamino-6-(5'-triphosphoryl-3',4'-trihydroxy-2'-oxopentyl)-amino-4-oxopyrimidine (R04639, EC 3.5.4.16). Catalysed by GTP cyclohydrolase IA: BC359_06075; GTP cyclohydrolase IB: BC359_09700.
5) 7,8-Dihydroneopterin 3'-triphosphate <=> Dihydroneopterin phosphate. Reaction R04638. No gene is listed for this step.
6) Dihydroneopterin phosphate <=> 7,8-Dihydroneopterin. Reaction R04621. No gene is listed for this step.
* Alternative to steps 5-6: 7,8-Dihydroneopterin 3'-triphosphate <=> 7,8-Dihydroneopterin. 7,8-Dihydroneopterin 3'-triphosphate + 3 H2O <=> 7,8-Dihydroneopterin + 3 Orthophosphate (R04620, EC 3.1.3.1). Catalysed by alkaline phosphatase: BC359_14920.
7) 7,8-Dihydroneopterin <=> 6-(Hydroxymethyl)-7,8-dihydropterin. 7,8-Dihydroneopterin <=> Glycolaldehyde + 6-(Hydroxymethyl)-7,8-dihydropterin (R03504, EC 4.1.2.25). Catalysed by 7,8-dihydroneopterin aldolase/epimerase/oxygenase: BC359_00500.
8) 6-(Hydroxymethyl)-7,8-dihydropterin <=> 6-Hydroxymethyl-7,8-dihydropterin diphosphate. ATP + 6-(Hydroxymethyl)-7,8-dihydropterin <=> AMP + 6-Hydroxymethyl-7,8-dihydropterin diphosphate (R03503, EC 2.7.6.3). Catalysed by 2-amino-4-hydroxy-6-hydroxymethyldihydropteridine diphosphokinase: BC359_00495.
9) From the product of step 7: 6-(Hydroxymethyl)-7,8-dihydropterin <=> Dihydropteroate. 6-(Hydroxymethyl)-7,8-dihydropterin + 4-Aminobenzoate <=> Dihydropteroate + H2O (R03066, EC 2.5.1.15). Catalysed by dihydropteroate synthase: BC359_00505.
10) From the product of step 8: 6-Hydroxymethyl-7,8-dihydropterin diphosphate <=> Dihydropteroate. 6-Hydroxymethyl-7,8-dihydropterin diphosphate + 4-Aminobenzoate <=> Diphosphate + Dihydropteroate (R03067, EC 2.5.1.15). Catalysed by dihydropteroate synthase: BC359_00505.
11) Dihydropteroate <=> Dihydrofolate. ATP + Dihydropteroate + L-Glutamate <=> ADP + Orthophosphate + Dihydrofolate (R02237, EC 6.3.2.12, 6.3.2.17). Catalysed by dihydrofolate synthase / folylpolyglutamate synthase: BC359_04325.
12) Dihydrofolate <=> Tetrahydrofolate. Tetrahydrofolate + NAD+ <=> Dihydrofolate + NADH + H+ (R00936, EC 1.5.1.3). Catalysed by dihydrofolate reductase: BC359_07770. Alternatively: Tetrahydrofolate + NADP+ <=> Dihydrofolate + NADPH + H+ (R00939, EC 1.5.1.3). Catalysed by dihydrofolate reductase: BC359_07770.

## Reaction sequence 3
1) beta-D-Glucose 6-phosphate <=> D-Glucono-1,5-lactone 6-phosphate. beta-D-Glucose 6-phosphate + NADP+ <=> D-Glucono-1,5-lactone 6-phosphate + NADPH + H+ (R02736, EC 1.1.1.363, 1.1.1.49). Catalysed by glucose-6-phosphate 1-dehydrogenase: BC359_01660, BC359_11205, BC359_19730. Alternatively: beta-D-Glucose 6-phosphate + NAD+ <=> D-Glucono-1,5-lactone 6-phosphate + NADH + H+ (R10907, EC 1.1.1.363). Catalysed by glucose-6-phosphate 1-dehydrogenase: BC359_01660, BC359_11205, BC359_19730.
2) D-Glucono-1,5-lactone 6-phosphate <=> 6-Phospho-D-gluconate. D-Glucono-1,5-lactone 6-phosphate + H2O <=> 6-Phospho-D-gluconate (R02035, EC 3.1.1.31). Catalysed by 6-phosphogluconolactonase: BC359_19380.
3) 6-Phospho-D-gluconate <=> D-Ribulose 5-phosphate. 6-Phospho-D-gluconate + NADP+ <=> D-Ribulose 5-phosphate + CO2 + NADPH + H+ (R01528, EC 1.1.1.44). Catalysed by 6-phosphogluconate dehydrogenase: BC359_01655, BC359_14355, BC359_16575, BC359_19725. Alternatively: 6-Phospho-D-gluconate + NAD+ <=> D-Ribulose 5-phosphate + CO2 + NADH + H+ (R10221, EC 1.1.1.343). Catalysed by 6-phosphogluconate dehydrogenase: BC359_01655, BC359_14355, BC359_16575, BC359_19725.
4) D-Ribulose 5-phosphate <=> D-Xylulose 5-phosphate (R01529, EC 5.1.3.1). Catalysed by ribulose-phosphate 3-epimerase: BC359_06570.
5) From the product of step 3: D-Ribulose 5-phosphate <=> D-Ribose 5-phosphate. D-Ribose 5-phosphate <=> D-Ribulose 5-phosphate (R01056, EC 5.3.1.6). Catalysed by ribose 5-phosphate isomerase A: BC359_15785; ribose 5-phosphate isomerase B: BC359_01905.
6) D-Ribose 5-phosphate + D-Xylulose 5-phosphate <=> Sedoheptulose 7-phosphate + D-Glyceraldehyde 3-phosphate. Sedoheptulose 7-phosphate + D-Glyceraldehyde 3-phosphate <=> D-Ribose 5-phosphate + D-Xylulose 5-phosphate (R01641, EC 2.2.1.1). Catalysed by transketolase: BC359_07625.
7) Sedoheptulose 7-phosphate + D-Glyceraldehyde 3-phosphate <=> D-Erythrose 4-phosphate + D-Fructose 6-phosphate (R08575, EC 2.2.1.2). Catalysed by transaldolase: BC359_01840, BC359_11210.
8) D-Erythrose 4-phosphate + D-Xylulose 5-phosphate <=> D-Fructose 6-phosphate + D-Glyceraldehyde 3-phosphate. D-Fructose 6-phosphate + D-Glyceraldehyde 3-phosphate <=> D-Erythrose 4-phosphate + D-Xylulose 5-phosphate (R01067, EC 2.2.1.1). Catalysed by transketolase: BC359_07625.
9) D-Fructose 6-phosphate <=> alpha-D-Glucose 6-phosphate. alpha-D-Glucose 6-phosphate <=> D-Fructose 6-phosphate (R13199, EC 5.3.1.9). Catalysed by glucose-6-phosphate isomerase: BC359_03050.
10) alpha-D-Glucose 6-phosphate <=> beta-D-Glucose 6-phosphate (R02739, EC 5.3.1.9). Catalysed by glucose-6-phosphate isomerase: BC359_03050.

## Reaction sequence 4
1) Pyruvate <=> (S)-2-Acetolactate. (S)-2-Acetolactate + CO2 <=> 2 Pyruvate (R00226, EC 2.2.1.6). Catalysed by acetolactate synthase I/II/III large subunit: BC359_04200; acetolactate synthase I/III small subunit: BC359_04205.
2) (S)-2-Acetolactate <=> 3-Hydroxy-3-methyl-2-oxobutanoic acid (R05071, EC 1.1.1.86). Catalysed by ketol-acid reductoisomerase: BC359_04210.
3) 3-Hydroxy-3-methyl-2-oxobutanoic acid => (R)-2,3-Dihydroxy-3-methylbutanoate. (R)-2,3-Dihydroxy-3-methylbutanoate + NADP+ <=> 3-Hydroxy-3-methyl-2-oxobutanoic acid + NADPH + H+ (R04440, EC 1.1.1.86). Catalysed by ketol-acid reductoisomerase: BC359_04210.
* Alternative to steps 2-3: (S)-2-Acetolactate => (R)-2,3-Dihydroxy-3-methylbutanoate. (R)-2,3-Dihydroxy-3-methylbutanoate + NADP+ <=> (S)-2-Acetolactate + NADPH + H+ (R04439, EC 1.1.1.86). Catalysed by ketol-acid reductoisomerase: BC359_04210.
4) (R)-2,3-Dihydroxy-3-methylbutanoate <=> 3-Methyl-2-oxobutanoic acid. (R)-2,3-Dihydroxy-3-methylbutanoate <=> 3-Methyl-2-oxobutanoic acid + H2O (R04441, EC 4.2.1.9). Catalysed by dihydroxy-acid dehydratase: BC359_11555.
5) 3-Methyl-2-oxobutanoic acid <=> L-Valine. L-Valine + 2-Oxoglutarate <=> 3-Methyl-2-oxobutanoic acid + L-Glutamate (R01214, EC 2.6.1.42). Catalysed by branched-chain amino acid aminotransferase: BC359_11575.
6) New starting compound: 2-Oxobutanoate <=> (S)-2-Aceto-2-hydroxybutanoate. Pyruvate + 2-Oxobutanoate <=> (S)-2-Aceto-2-hydroxybutanoate + CO2 (R08648, EC 2.2.1.6). Catalysed by acetolactate synthase I/II/III large subunit: BC359_04200; acetolactate synthase I/III small subunit: BC359_04205.
7) (S)-2-Aceto-2-hydroxybutanoate <=> (R)-3-Hydroxy-3-methyl-2-oxopentanoate (R05069, EC 1.1.1.86). Catalysed by ketol-acid reductoisomerase: BC359_04210.
8) (R)-3-Hydroxy-3-methyl-2-oxopentanoate => (R)-2,3-Dihydroxy-3-methylpentanoate. (R)-2,3-Dihydroxy-3-methylpentanoate + NADP+ <=> (R)-3-Hydroxy-3-methyl-2-oxopentanoate + NADPH + H+ (R05068, EC 1.1.1.86). Catalysed by ketol-acid reductoisomerase: BC359_04210.
9) (R)-2,3-Dihydroxy-3-methylpentanoate <=> (S)-3-Methyl-2-oxopentanoic acid. (R)-2,3-Dihydroxy-3-methylpentanoate <=> (S)-3-Methyl-2-oxopentanoic acid + H2O (R05070, EC 4.2.1.9). Catalysed by dihydroxy-acid dehydratase: BC359_11555.
10) (S)-3-Methyl-2-oxopentanoic acid <=> L-Isoleucine. L-Isoleucine + 2-Oxoglutarate <=> (S)-3-Methyl-2-oxopentanoic acid + L-Glutamate (R02199, EC 2.6.1.42). Catalysed by branched-chain amino acid aminotransferase: BC359_11575.

## Reaction sequence 5
1) 5-Phospho-alpha-D-ribose 1-diphosphate + L-Glutamine <=> 5-Phosphoribosylamine. 5-Phosphoribosylamine + Diphosphate + L-Glutamate <=> L-Glutamine + 5-Phospho-alpha-D-ribose 1-diphosphate + H2O (R01072, EC 2.4.2.14). Catalysed by amidophosphoribosyltransferase: BC359_19605.
2) 5-Phosphoribosylamine <=> 5'-Phosphoribosylglycinamide. ATP + 5-Phosphoribosylamine + Glycine <=> ADP + Orthophosphate + 5'-Phosphoribosylglycinamide (R04144, EC 6.3.4.13). Catalysed by phosphoribosylamine---glycine ligase: BC359_19585.
3) 5'-Phosphoribosylglycinamide <=> 5'-Phosphoribosyl-N-formylglycinamide. 10-Formyltetrahydrofolate + 5'-Phosphoribosylglycinamide <=> Tetrahydrofolate + 5'-Phosphoribosyl-N-formylglycinamide (R04325, EC 2.1.2.2). Catalysed by phosphoribosylglycinamide formyltransferase 1: BC359_19595.
4) 5'-Phosphoribosyl-N-formylglycinamide <=> 2-(Formamido)-N1-(5'-phosphoribosyl)acetamidine. ATP + 5'-Phosphoribosyl-N-formylglycinamide + L-Glutamine + H2O <=> ADP + Orthophosphate + 2-(Formamido)-N1-(5'-phosphoribosyl)acetamidine + L-Glutamate (R04463, EC 6.3.5.3). Catalysed by phosphoribosylformylglycinamidine synthase subunit PurS: BC359_19620; phosphoribosylformylglycinamidine synthase subunit PurQ / glutaminase: BC359_19615; phosphoribosylformylglycinamidine synthase subunit PurL: BC359_19610.
5) 2-(Formamido)-N1-(5'-phosphoribosyl)acetamidine <=> Aminoimidazole ribotide. ATP + 2-(Formamido)-N1-(5'-phosphoribosyl)acetamidine <=> ADP + Orthophosphate + Aminoimidazole ribotide (R04208, EC 6.3.3.1). Catalysed by phosphoribosylformylglycinamidine cyclo-ligase: BC359_19600.
6) Aminoimidazole ribotide <=> 5-Carboxyamino-1-(5-phospho-D-ribosyl)imidazole. ATP + Aminoimidazole ribotide + HCO3- <=> ADP + Orthophosphate + 5-Carboxyamino-1-(5-phospho-D-ribosyl)imidazole (R07404, EC 6.3.4.18). Catalysed by 5-(carboxyamino)imidazole ribonucleotide synthase: BC359_19635.
7) 5-Carboxyamino-1-(5-phospho-D-ribosyl)imidazole <=> 1-(5-Phospho-D-ribosyl)-5-amino-4-imidazolecarboxylate (R07405, EC 5.4.99.18). Catalysed by 5-(carboxyamino)imidazole ribonucleotide mutase: BC359_19640.
8) 1-(5-Phospho-D-ribosyl)-5-amino-4-imidazolecarboxylate <=> 1-(5'-Phosphoribosyl)-5-amino-4-(N-succinocarboxamide)-imidazole. ATP + 1-(5-Phospho-D-ribosyl)-5-amino-4-imidazolecarboxylate + L-Aspartate <=> ADP + Orthophosphate + 1-(5'-Phosphoribosyl)-5-amino-4-(N-succinocarboxamide)-imidazole (R04591, EC 6.3.2.6). Catalysed by phosphoribosylaminoimidazole-succinocarboxamide synthase: BC359_19625.
9) 1-(5'-Phosphoribosyl)-5-amino-4-(N-succinocarboxamide)-imidazole <=> 1-(5'-Phosphoribosyl)-5-amino-4-imidazolecarboxamide. 1-(5'-Phosphoribosyl)-5-amino-4-(N-succinocarboxamide)-imidazole <=> Fumarate + 1-(5'-Phosphoribosyl)-5-amino-4-imidazolecarboxamide (R04559, EC 4.3.2.2). Catalysed by adenylosuccinate lyase: BC359_19630.
10) 1-(5'-Phosphoribosyl)-5-amino-4-imidazolecarboxamide <=> 1-(5'-Phosphoribosyl)-5-formamido-4-imidazolecarboxamide. 10-Formyltetrahydrofolate + 1-(5'-Phosphoribosyl)-5-amino-4-imidazolecarboxamide <=> Tetrahydrofolate + 1-(5'-Phosphoribosyl)-5-formamido-4-imidazolecarboxamide (R04560, EC 2.1.2.3). Catalysed by phosphoribosylaminoimidazolecarboxamide formyltransferase / IMP cyclohydrolase: BC359_19590.
11) 1-(5'-Phosphoribosyl)-5-formamido-4-imidazolecarboxamide <=> IMP. IMP + H2O <=> 1-(5'-Phosphoribosyl)-5-formamido-4-imidazolecarboxamide (R01127, EC 3.5.4.10). Catalysed by phosphoribosylaminoimidazolecarboxamide formyltransferase / IMP cyclohydrolase: BC359_19590.

## Reaction sequence 6
1) alpha-D-Glucose <=> alpha-D-Glucose 6-phosphate. ATP + alpha-D-Glucose <=> ADP + alpha-D-Glucose 6-phosphate (R01786, EC 2.7.1.2). Catalysed by glucokinase: BC359_05220.
2) alpha-D-Glucose 6-phosphate <=> D-Fructose 6-phosphate. Reaction R13199 (BC359_03050), as in step 9 of reaction sequence 3.
3) D-Fructose 6-phosphate <=> D-Fructose 1,6-bisphosphate. ATP + D-Fructose 6-phosphate <=> ADP + D-Fructose 1,6-bisphosphate (R00756, EC 2.7.1.11). Catalysed by 6-phosphofructokinase 1: BC359_08090.
4) D-Fructose 1,6-bisphosphate <=> Glycerone phosphate + D-Glyceraldehyde 3-phosphate (R01068, EC 4.1.2.13). Catalysed by fructose-bisphosphate aldolase, class II: BC359_01835.
5) Glycerone phosphate <=> D-Glyceraldehyde 3-phosphate. D-Glyceraldehyde 3-phosphate <=> Glycerone phosphate (R01015, EC 5.3.1.1). Catalysed by triosephosphate isomerase (TIM): BC359_02505.
6) D-Glyceraldehyde 3-phosphate <=> 3-Phospho-D-glyceroyl phosphate. D-Glyceraldehyde 3-phosphate + Orthophosphate + NAD+ <=> 3-Phospho-D-glyceroyl phosphate + NADH + H+ (R01061, EC 1.2.1.12, 1.2.1.59). Catalysed by glyceraldehyde 3-phosphate dehydrogenase (phosphorylating): BC359_02495; glyceraldehyde-3-phosphate dehydrogenase (NAD(P)+) (phosphorylating): BC359_03935. Alternatively: D-Glyceraldehyde 3-phosphate + Orthophosphate + NADP+ <=> 3-Phospho-D-glyceroyl phosphate + NADPH + H+ (R01063, EC 1.2.1.59). Catalysed by glyceraldehyde-3-phosphate dehydrogenase (NAD(P)+) (phosphorylating): BC359_03935.
7) 3-Phospho-D-glyceroyl phosphate <=> 3-Phospho-D-glycerate. ATP + 3-Phospho-D-glycerate <=> ADP + 3-Phospho-D-glyceroyl phosphate (R01512, EC 2.7.2.3). Catalysed by phosphoglycerate kinase: BC359_02500.
8) 3-Phospho-D-glycerate <=> 2-Phospho-D-glycerate. 2-Phospho-D-glycerate <=> 3-Phospho-D-glycerate (R01518, EC 5.4.2.11, 5.4.2.12). Catalysed by 2,3-bisphosphoglycerate-dependent phosphoglycerate mutase: BC359_10700; 2,3-bisphosphoglycerate-independent phosphoglycerate mutase: BC359_02510.
9) 2-Phospho-D-glycerate <=> Phosphoenolpyruvate. 2-Phospho-D-glycerate <=> Phosphoenolpyruvate + H2O (R00658, EC 4.2.1.11). Catalysed by enolase 1/2/3: BC359_02515.
10) Phosphoenolpyruvate <=> Pyruvate. ATP + Pyruvate <=> ADP + Phosphoenolpyruvate (R00200, EC 2.7.1.40). Catalysed by pyruvate kinase: BC359_03865.

## Reaction sequence 7
1) 5-Phospho-alpha-D-ribose 1-diphosphate <=> 1-(5-Phospho-D-ribosyl)-ATP. 1-(5-Phospho-D-ribosyl)-ATP + Diphosphate <=> ATP + 5-Phospho-alpha-D-ribose 1-diphosphate (R01071, EC 2.4.2.17). Catalysed by ATP phosphoribosyltransferase: BC359_02395; ATP phosphoribosyltransferase regulatory subunit: BC359_02390.
2) 1-(5-Phospho-D-ribosyl)-ATP <=> Phosphoribosyl-AMP. 1-(5-Phospho-D-ribosyl)-ATP + H2O <=> Phosphoribosyl-AMP + Diphosphate (R04035, EC 3.6.1.31). Catalysed by phosphoribosyl-AMP cyclohydrolase / phosphoribosyl-ATP pyrophosphohydrolase: BC359_02425.
3) Phosphoribosyl-AMP <=> 5-(5-Phospho-D-ribosylaminoformimino)-1-(5-phosphoribosyl)-imidazole-4-carboxamide. Phosphoribosyl-AMP + H2O <=> 5-(5-Phospho-D-ribosylaminoformimino)-1-(5-phosphoribosyl)-imidazole-4-carboxamide (R04037, EC 3.5.4.19). Catalysed by phosphoribosyl-AMP cyclohydrolase / phosphoribosyl-ATP pyrophosphohydrolase: BC359_02425.
4) 5-(5-Phospho-D-ribosylaminoformimino)-1-(5-phosphoribosyl)-imidazole-4-carboxamide <=> N-(5'-Phospho-D-1'-ribulosylformimino)-5-amino-1-(5''-phospho-D-ribosyl)-4-imidazolecarboxamide (R04640, EC 5.3.1.16). Catalysed by phosphoribosylformimino-5-aminoimidazole carboxamide ribotide isomerase: BC359_02415.
5) N-(5'-Phospho-D-1'-ribulosylformimino)-5-amino-1-(5''-phospho-D-ribosyl)-4-imidazolecarboxamide <=> D-erythro-1-(Imidazol-4-yl)glycerol 3-phosphate. N-(5'-Phospho-D-1'-ribulosylformimino)-5-amino-1-(5''-phospho-D-ribosyl)-4-imidazolecarboxamide + L-Glutamine <=> D-erythro-1-(Imidazol-4-yl)glycerol 3-phosphate + 1-(5'-Phosphoribosyl)-5-amino-4-imidazolecarboxamide + L-Glutamate (R04558, EC 4.3.2.10). Catalysed by imidazole glycerol-phosphate synthase subunit HisF: BC359_02420; imidazole glycerol-phosphate synthase subunit HisH: BC359_02410.
6) D-erythro-1-(Imidazol-4-yl)glycerol 3-phosphate <=> 3-(Imidazol-4-yl)-2-oxopropyl phosphate. D-erythro-1-(Imidazol-4-yl)glycerol 3-phosphate <=> 3-(Imidazol-4-yl)-2-oxopropyl phosphate + H2O (R03457, EC 4.2.1.19). Catalysed by imidazoleglycerol-phosphate dehydratase: BC359_02405.
7) 3-(Imidazol-4-yl)-2-oxopropyl phosphate <=> L-Histidinol phosphate. L-Histidinol phosphate + 2-Oxoglutarate <=> 3-(Imidazol-4-yl)-2-oxopropyl phosphate + L-Glutamate (R03243, EC 2.6.1.9). Catalysed by histidinol-phosphate aminotransferase: BC359_06150, BC359_07400.
8) L-Histidinol phosphate <=> L-Histidinol. L-Histidinol phosphate + H2O <=> L-Histidinol + Orthophosphate (R03013, EC 3.1.3.15). Catalysed by histidinol-phosphatase (PHP family): BC359_03700, BC359_13615.
9) L-Histidinol <=> L-Histidinal. L-Histidinol + NAD+ <=> L-Histidinal + NADH + H+ (R03012, EC 1.1.1.23). Catalysed by histidinol dehydrogenase: BC359_02400.
10) L-Histidinal <=> L-Histidine. L-Histidinal + H2O + NAD+ <=> L-Histidine + NADH + H+ (R01163, EC 1.1.1.23). Catalysed by histidinol dehydrogenase: BC359_02400.

## Reaction sequence 8 (genes listed for only part of it)
1) L-Aspartate <=> 4-Phospho-L-aspartate. ATP + L-Aspartate <=> ADP + 4-Phospho-L-aspartate (R00480, EC 2.7.2.4). Catalysed by aspartate kinase: BC359_04100, BC359_07075, BC359_12705.
2) 4-Phospho-L-aspartate <=> L-Aspartate 4-semialdehyde. L-Aspartate 4-semialdehyde + Orthophosphate + NADP+ <=> 4-Phospho-L-aspartate + NADPH + H+ (R02291, EC 1.2.1.11). Catalysed by aspartate-semialdehyde dehydrogenase: BC359_07070.
3) L-Aspartate 4-semialdehyde <=> L-Homoserine. L-Homoserine + NAD+ <=> L-Aspartate 4-semialdehyde + NADH + H+ (R01773, EC 1.1.1.3). Catalysed by homoserine dehydrogenase: BC359_02770. Alternatively: L-Homoserine + NADP+ <=> L-Aspartate 4-semialdehyde + NADPH + H+ (R01775, EC 1.1.1.3). Catalysed by homoserine dehydrogenase: BC359_02770.
4) L-Homoserine <=> O-Succinyl-L-homoserine. Succinyl-CoA + L-Homoserine <=> CoA + O-Succinyl-L-homoserine (R01777, EC 2.3.1.46). Catalysed by homoserine O-succinyltransferase/O-acetyltransferase: BC359_13310.
5) O-Succinyl-L-homoserine <=> L-Cystathionine. O-Succinyl-L-homoserine + L-Cysteine <=> L-Cystathionine + Succinate (R03260, EC 2.5.1.48). Catalysed by cystathionine gamma-synthase: BC359_13975.
6) From the product of step 3: L-Homoserine <=> O-Phospho-L-homoserine. ATP + L-Homoserine <=> ADP + O-Phospho-L-homoserine (R01771, EC 2.7.1.39). Catalysed by homoserine kinase: BC359_02780.
7) O-Phospho-L-homoserine <=> L-Cystathionine. Reaction R13363. No gene is listed for this step.
8) L-Cystathionine <=> L-Homocysteine. L-Cystathionine + H2O <=> L-Homocysteine + Ammonia + Pyruvate (R01286, EC 4.4.1.13). Catalysed by cysteine-S-conjugate beta-lyase: BC359_13970; cysteine-S-conjugate beta-lyase: BC359_02975.
9) L-Homocysteine <=> L-Methionine. 5-Methyltetrahydrofolate + L-Homocysteine <=> Tetrahydrofolate + L-Methionine (R00946, EC 2.1.1.13). Catalysed by 5-methyltetrahydrofolate--homocysteine methyltransferase: BC359_14595; methionine synthase / methylenetetrahydrofolate reductase (NADH): BC359_14590. Alternatively: 5-Methyltetrahydropteroyltri-L-glutamate + L-Homocysteine <=> Tetrahydropteroyltri-L-glutamate + L-Methionine (R04405, EC 2.1.1.14). Catalysed by 5-methyltetrahydropteroyltriglutamate--homocysteine methyltransferase: BC359_09845.

## Reaction sequence 9
1) Cob(II)yrinate a,c diamide <=> Adenosyl cobyrinate a,c diamide. 2 ATP + 2 Cob(II)yrinate a,c diamide + [Reduced NADPH---hemoprotein reductase] <=> 2 Triphosphate + 2 Adenosyl cobyrinate a,c diamide + [Oxidized NADPH---hemoprotein reductase] (R12184, EC 2.5.1.17). Catalysed by cob(I)alamin adenosyltransferase: BC359_13200.
2) Adenosyl cobyrinate a,c diamide <=> Adenosyl cobyrinate hexaamide. Adenosyl cobyrinate a,c diamide + 4 L-Glutamine + 4 ATP + 4 H2O <=> Adenosyl cobyrinate hexaamide + 4 L-Glutamate + 4 Orthophosphate + 4 ADP (R05225, EC 6.3.5.10). Catalysed by adenosylcobyric acid synthase: BC359_09870.
3) Adenosyl cobyrinate hexaamide <=> Adenosyl cobinamide. ATP + Adenosyl cobyrinate hexaamide + (R)-1-Aminopropan-2-ol <=> ADP + Orthophosphate + Adenosyl cobinamide (R07302, EC 6.3.1.10). Catalysed by adenosylcobinamide-phosphate synthase: BC359_13230.
4) Adenosyl cobinamide <=> Adenosyl cobinamide phosphate. Adenosyl cobinamide + ATP <=> Adenosyl cobinamide phosphate + ADP (R05221, EC 2.7.1.156). Catalysed by adenosylcobinamide kinase / adenosylcobinamide-phosphate guanylyltransferase: BC359_13220. Alternatively: Adenosyl cobinamide + GTP <=> Adenosyl cobinamide phosphate + GDP (R06558, EC 2.7.1.156). Catalysed by adenosylcobinamide kinase / adenosylcobinamide-phosphate guanylyltransferase: BC359_13220.
* Alternative to steps 3-4: Adenosyl cobyrinate hexaamide <=> Adenosyl cobinamide phosphate. Adenosyl cobyrinate hexaamide + D-1-Aminopropan-2-ol O-phosphate + ATP <=> Adenosyl cobinamide phosphate + ADP + Orthophosphate (R06529, EC 6.3.1.10). Catalysed by adenosylcobinamide-phosphate synthase: BC359_13230.
5) Adenosyl cobinamide phosphate <=> Adenosine-GDP-cobinamide. Adenosyl cobinamide phosphate + GTP <=> Adenosine-GDP-cobinamide + Diphosphate (R05222, EC 2.7.7.62). Catalysed by adenosylcobinamide kinase / adenosylcobinamide-phosphate guanylyltransferase: BC359_13220.
6) New starting compound: Dimethylbenzimidazole <=> N1-(5-Phospho-alpha-D-ribosyl)-5,6-dimethylbenzimidazole. Nicotinate D-ribonucleotide + Dimethylbenzimidazole <=> Nicotinate + N1-(5-Phospho-alpha-D-ribosyl)-5,6-dimethylbenzimidazole + H+ (R04148, EC 2.4.2.21). Catalysed by nicotinate-nucleotide--dimethylbenzimidazole phosphoribosyltransferase: BC359_09355.
7) N1-(5-Phospho-alpha-D-ribosyl)-5,6-dimethylbenzimidazole <=> alpha-Ribazole. N1-(5-Phospho-alpha-D-ribosyl)-5,6-dimethylbenzimidazole + H2O <=> alpha-Ribazole + Orthophosphate (R04594, EC 3.1.3.73). Catalysed by alpha-ribazole phosphatase: BC359_13210.

The pathway described above: Metabolic pathways - Priestia flexa
KEGG pathway bfx01100
Class: Pathway map
